Path2Models BMID000000140441: Pyrimidine metabolism
Organism: Chlamydophila caviae (strain GPIC)
47 reactions and 39 genes.
The model assigns no subsystems; reactions are grouped by the KEGG pathway of their KEGG reaction, so a group may be only a fragment of its pathway. Arrows are two-way because the pipeline did not curate directions.

- UDP + ADP <=> ATP + UMP(2-) in the intracellular. ATP:UMP phosphotransferase (EC 2.7.4.14, 2.7.4.22, 2.7.4.25, 2.7.4.4), encoded by CCA00044 or CCA00174 or MetaCyc_GH8L_49_MONOMER or MetaCyc_GH8L_186_MONOMER.
- H2O + UMP(2-) <=> uridine + phosphate in the intracellular. Uridine 5'-monophosphate phosphohydrolase (EC 3.1.3.1, 3.1.3.2, 3.1.3.25, 3.1.3.31, 3.1.3.5, 3.1.4.16), encoded by CCA00519 or CCA00520.
- H(+) + uridine + GTP <=> H(+) + GDP(2-) + UMP(2-) in the intracellular. GTP:uridine 5'-phosphotransferase (EC 2.7.1.48), no gene assigned.
- H(+) + cytidine + GTP <=> H(+) + GDP(2-) + CMP in the intracellular. GTP:cytidine 5'-phosphotransferase (EC 2.7.1.-, 2.7.1.48), no gene assigned.
- H(+) + diphosphate(3-) + UMP(2-) <=> UTP (3-) + H2O in the intracellular. Uridine triphosphate pyrophosphohydrolase (EC 3.1.3.31, 3.1.4.1, 3.6.1.19, 3.6.1.23, 3.6.1.8, 3.6.1.9), encoded by CCA00982.
- diphosphate(3-) + A 3'-phosphopolynucleotide <=> UTP (3-) + A 3'-phosphopolynucleotide in the intracellular. UTP:RNA uridylyltransferase (EC 2.7.7.48, 2.7.7.52, 2.7.7.6), encoded by CCA00114 or CCA00690 or CCA00691.
- UDP + A 3'-phosphopolynucleotide <=> A 3'-phosphopolynucleotide + phosphate in the intracellular. polyribonucleotide:phosphate uridylyltransferase (EC 2.7.7.8), encoded by CCA00762.
- A 3'-phosphopolynucleotide + CTP(3-) <=> diphosphate(3-) + A 3'-phosphopolynucleotide in the intracellular. CTP:RNA cytidylyltransferase (DNA-directed) (EC 2.7.7.48, 2.7.7.6), encoded by CCA00114 or CCA00690 or CCA00691.
- CDP + A 3'-phosphopolynucleotide <=> A 3'-phosphopolynucleotide + phosphate in the intracellular. polyribonucleotide:phosphate cytidylyltransferase (EC 2.7.7.8), encoded by CCA00762.
- orotate + 5-phosphoribosyl diphosphate <=> diphosphate(3-) + orotidine 5'-phosphate(3-) in the intracellular. Orotidine-5'-phosphate:diphosphate phospho-alpha-D-ribosyl-transferase (EC 2.4.2.10), encoded by CCA00132 or MetaCyc_GH8L_141_MONOMER.
- H(+) + orotidine 5'-phosphate(3-) <=> CO(2) + UMP(2-) in the intracellular. orotidine-5'-phosphate carboxy-lyase (UMP-forming) (EC 4.1.1.23), encoded by MetaCyc_GH8L_141_MONOMER.
- H(+) + ADP + UMP(2-) <=> uridine + ATP in the intracellular. ATP:uridine 5'-phosphotransferase (EC 2.7.1.48), no gene assigned.
- uridine + phosphate <=> uracil + alpha-D-ribose 1-phosphate(2-) in the intracellular. Uridine:phosphate alpha-D-ribosyltransferase (EC 2.4.2.2, 2.4.2.3), no gene assigned.
- H(+) + H2O + cytosine <=> NH4(+) + uracil in the intracellular. Cytosine aminohydrolase (EC 3.5.4.1), no gene assigned.
- H(+) + H2O + CTP(3-) <=> UTP (3-) + NH4(+) in the intracellular. CTP aminohydrolase (EC 3.5.4.13), encoded by CCA00404.
- 2 H(+) + CTP(3-) + ADP + phosphate <=> UTP (3-) + NH4(+) + ATP in the intracellular. UTP:ammonia ligase (ADP-forming) (EC 6.3.4.2), encoded by CCA00597.
- H(+) + H2O + dCTP(3-) <=> NH4(+) + dUTP(3-) in the intracellular. dCTP aminohydrolase (EC 3.5.4.13, 3.5.4.14), encoded by CCA00404 or MetaCyc_GH8L_420_MONOMER.
- H2O + dUTP(3-) <=> H(+) + diphosphate(3-) + dUMP in the intracellular. dUTP nucleotidohydrolase (EC 3.6.1.19, 3.6.1.23), encoded by CCA00347 or CCA00982 or MetaCyc_GH8L_362_MONOMER.
- dUDP + ADP <=> dUMP + ATP in the intracellular. ATP:dUMP phosphotransferase (EC 2.7.4.14, 2.7.4.22, 2.7.4.25, 2.7.4.4, 2.7.4.9, 2.7.4.-), encoded by CCA00508.
- (6R)-5,10-methylenetetrahydrofolate + dUMP <=> dTMP + dihydrofolate(2-) in the intracellular. 5,10-Methylenetetrahydrofolate:dUMP C-methyltransferase (EC 2.1.1.45), encoded by MetaCyc_GH8L_1038_MONOMER.
- dTDP + ADP <=> dTMP + ATP in the intracellular. ATP:dTMP phosphotransferase (EC 2.7.4.12, 2.7.4.9), encoded by CCA00508 or MetaCyc_GH8L_525_MONOMER.
- H2O + dTMP <=> thymidine + phosphate in the intracellular. Thymidylate 5'-phosphohydrolase (EC 3.1.3.35, 3.1.3.5), encoded by CCA00519 or CCA00520.
- H(+) + dTMP + ADP <=> ATP + thymidine in the intracellular. ATP:thymidine 5'-phosphotransferase (EC 2.7.1.21), no gene assigned.
- thymidine + phosphate <=> thymine + 2-deoxy-alpha-D-ribose 1-phosphate(2-) in the intracellular. thymidine:phosphate deoxy-alpha-D-ribosyltransferase (EC 2.4.2.2, 2.4.2.4), no gene assigned.
- H(+) + H2O + dCMP(2-) <=> NH4(+) + dUMP in the intracellular. dCMP aminohydrolase (EC 3.5.4.12, 3.5.4.14), encoded by MetaCyc_GH8L_790_MONOMER.
- H(+) + H2O + cytidine <=> NH4(+) + uridine in the intracellular. Cytidine aminohydrolase (EC 3.5.4.5), encoded by MetaCyc_GH8L_790_MONOMER.
- diphosphate(3-) + DNA <=> dCTP(3-) + DNA in the intracellular. Deoxycytidine triphosphate:DNA deoxynucleotidyltransferase (DNA-directed) (EC 2.7.7.7), encoded by CCA00073 or CCA00085 or CCA00128 or CCA00331 or CCA00384 or CCA00413 or CCA00445 or CCA00509.
- H(+) + ATP + dCDP <=> dCTP(3-) + ADP in the intracellular. ATP:dCDP phosphotransferase (EC 2.7.4.6), encoded by CCA00121 or MetaCyc_GH8L_129_MONOMER.
- diphosphate(3-) + DNA <=> dTTP(3-) + DNA in the intracellular. deoxythymidine triphosphate:DNA deoxynucleotidyltransferase (DNA-directed) (EC 2.7.7.7), encoded by CCA00073 or CCA00085 or CCA00128 or CCA00331 or CCA00384 or CCA00413 or CCA00445 or CCA00509.
- H(+) + dTDP + ATP <=> dTTP(3-) + ADP in the intracellular. ATP:dTDP phosphotransferase (EC 2.7.4.6), encoded by CCA00121 or MetaCyc_GH8L_129_MONOMER.
- uracil + 5-phosphoribosyl diphosphate <=> diphosphate(3-) + UMP(2-) in the intracellular. UMP:diphosphate phospho-alpha-D-ribosyltransferase (EC 2.4.2.9), no gene assigned.
- H(+) + ATP + dUDP <=> dUTP(3-) + ADP in the intracellular. ATP:dUDP phosphotransferase (EC 2.7.4.6), encoded by CCA00121 or MetaCyc_GH8L_129_MONOMER.
- H(+) + UDP + ATP <=> UTP (3-) + ADP in the intracellular. ATP:UDP phosphotransferase (EC 2.7.4.6), encoded by CCA00121.
- 2 H(+) + CTP(3-) + ADP + L-glutamate + phosphate <=> UTP (3-) + H2O + ATP + L-glutamine zwitterion in the intracellular. UTP:L-glutamine amido-ligase (ADP-forming) (EC 6.3.4.2), encoded by CCA00597 or MetaCyc_GH8L_620_MONOMER.
- H2O + 2 ATP + L-glutamine zwitterion + bicarbonate <=> 2 H(+) + carbamoyl phosphate(2-) + 2 ADP + L-glutamate + phosphate in the intracellular. hydrogen-carbonate:L-glutamine amido-ligase (ADP-forming, carbamate-phosphorylating) (EC 6.3.5.5), no gene assigned.
- H(+) + N-carbamoyl-L-aspartate(2-) + phosphate <=> carbamoyl phosphate(2-) + L-aspartate(1-) in the intracellular. carbamoyl-phosphate:L-aspartate carbamoyltransferase (EC 2.1.3.2), no gene assigned.
- H(+) + CDP + ATP <=> CTP(3-) + ADP in the intracellular. ATP:CDP phosphotransferase (EC 2.7.4.3, 2.7.4.6), encoded by CCA00121 or MetaCyc_GH8L_129_MONOMER.
- CDP + ADP <=> ATP + CMP in the intracellular. ATP:CMP phosphotransferase (EC 2.7.4.14, 2.7.4.25, 2.7.4.3), encoded by CCA00174 or MetaCyc_GH8L_186_MONOMER.
- H2O + CMP <=> cytidine + phosphate in the intracellular. Cytidine-5'-monophosphate phosphohydrolase (EC 3.1.3.1, 3.1.3.2, 3.1.3.5), encoded by CCA00519 or CCA00520.
- H(+) + CMP + ADP <=> ATP + cytidine in the intracellular. ATP:cytidine 5'-phosphotransferase (EC 2.7.1.-, 2.7.1.48, 2.7.1.76), no gene assigned.
- H2O + (S)-dihydroorotate <=> H(+) + N-carbamoyl-L-aspartate(2-) in the intracellular. (S)-dihydroorotate amidohydrolase (EC 3.5.2.3), no gene assigned.
- thioredoxin + UDP <=> thioredoxin disulfide + H2O + dUDP in the intracellular. 2'-Deoxyuridine 5'-diphosphate:oxidized-thioredoxin 2'-oxidoreductase (EC 1.17.4.1), encoded by CCA00776 or CCA00777 or MetaCyc_GH8L_808_MONOMER or MetaCyc_GH8L_809_MONOMER.
- H(+) + thioredoxin disulfide + NADPH <=> thioredoxin + NADP(+) in the intracellular. NADPH:oxidized-thioredoxin oxidoreductase (EC 1.6.4.5, 1.8.1.9), encoded by CCA00468 or MetaCyc_GH8L_485_MONOMER.
- thioredoxin + CDP <=> thioredoxin disulfide + H2O + dCDP in the intracellular. 2'-Deoxycytidine diphosphate:oxidized-thioredoxin 2'-oxidoreductase (EC 1.17.4.1), encoded by CCA00776 or CCA00777.
- dCDP + ADP <=> dCMP(2-) + ATP in the intracellular. ATP:dCMP phosphotransferase (EC 2.7.4.14, 2.7.4.25, 2.7.4.-), encoded by CCA00174 or MetaCyc_GH8L_186_MONOMER.
- H2O + dCMP(2-) <=> 2'-deoxycytidine + phosphate in the intracellular. 2'-Deoxycytidine 5'-monophosphate phosphohydrolase (EC 3.1.3.-, 3.1.3.5), encoded by CCA00519 or CCA00520.
- H2O + dCDP <=> H(+) + dCMP(2-) + phosphate in the intracellular. dCDP nucleotidohydrolase (EC 3.6.1.12, 3.6.1.15, 3.6.1.19, 3.6.1.6, 3.6.1.9), encoded by CCA00174.